KBase model GCF_000340435.2: Vitamin B6 metabolism
Organism: Mycobacterium haemophilum DSM 44634
6 reactions and 7 genes.
The model file names no subsystems; reactions are grouped by the subsystem or pathway that their identifiers have in BiGG, VMH, KEGG or MetaCyc, so a group may be only a fragment of its pathway.

- H2O + NAD + D-Erythrose4-phosphate => NADH + 2 H+ + 4-Phosphoerythronate in the cytosol. D-erythrose 4-phosphate:NAD+ oxidoreductase (EC 1.2.1.72), encoded by B586_RS08960. KEGG R01825.
- H2O + O2 + Pyridoxamine phosphate => NH3 + Pyridoxal phosphate + H2O2 in the cytosol. Pyridoxamine-5'-phosphate:oxygen oxidoreductase (deaminating) (EC 1.4.3.5), encoded by B586_RS16300 and B586_RS14250. KEGG R00277.
- H2O + 4-(Phosphonooxy)-threonine => Phosphate + 4-Hydroxy-L-threonine in the cytosol. O-Phospho-4-hydroxy-L-threonine phospho-lyase (adding water) (EC 4.2.3.1), encoded by B586_RS14190. KEGG R05086.
- L-Glutamine + Glyceraldehyde3-phosphate + D-Ribulose5-phosphate => 3 H2O + Phosphate + Pyridoxal phosphate + L-Glutamate + H+ in the cytosol. Pyridoxal 5-phosphate synthase, encoded by B586_RS08350 or B586_RS08340.
- 2-Oxoglutarate + 4-(Phosphonooxy)-threonine <=> L-Glutamate + 2-Oxo-3-hydroxy-4-phosphobutanoate in the cytosol. O-Phospho-4-hydroxy-L-threonine:2-oxoglutarate aminotransferase (EC 2.6.1.52), encoded by B586_RS16325. KEGG R05085.
- O2 + Pyridoxine phosphate => Pyridoxal phosphate + H2O2 in the cytosol. Pyridoxine 5-phosphate:oxygen oxidoreductase (deaminating) (EC 1.4.3.5), encoded by B586_RS16300 and B586_RS14250. KEGG R00278.